AGORA 1.03 Bacteroides finegoldii DSM 17565: Glycolysis/gluconeogenesis
Organism: Bacteroides finegoldii DSM 17565
26 reactions and 33 genes.

1. 6-phospho-beta-glucosidase (6PHBG), EC 3.2.1.86
   H2O + Salicin 6-phosphate → 2-(Hydroxymethyl)phenol + D-Glucose 6-phosphate  (cytosol)

2. alpha-D-Glucose 6-phosphate ketol-isomerase (G6PI), EC 5.1.3.15, 5.3.1.9
   D-Glucose 6-phosphate ⇌ beta-D-glucose 6-phosphate  (cytosol)
   Genes: 483215.6.peg.1607

3. beta-D-Glucose 6-phosphate ketol-isomerase (G6PI3), EC 5.3.1.9
   beta-D-glucose 6-phosphate ⇌ D-Fructose 6-phosphate  (cytosol)
   Genes: 483215.6.peg.1607

4. Phosphofructokinase (PFK), EC 2.7.1.11
   ATP + D-Fructose 6-phosphate → ADP + D-Fructose 1,6-bisphosphate + H+  (cytosol)
   Genes: 483215.6.peg.1194 or 483215.6.peg.1539 or 483215.6.peg.3129

5. Fructose-Bisphosphate Aldolase (FBA), EC 4.1.2.13
   D-Fructose 1,6-bisphosphate ⇌ Dihydroxyacetone phosphate + Glyceraldehyde 3-phosphate  (cytosol)
   Genes: 483215.6.peg.1190 or 483215.6.peg.3081 or 483215.6.peg.3373

6. Triose-Phosphate Isomerase (TPI), EC 5.3.1.1
   Dihydroxyacetone phosphate ⇌ Glyceraldehyde 3-phosphate  (cytosol)
   Genes: 483215.6.peg.729

7. Glyceraldehyde-3-Phosphate Dehydrogenase (GAPD), EC 1.2.1.12, 1.2.1.59
   Glyceraldehyde 3-phosphate + NAD+ + phosphate ⇌ 3-Phospho-D-glyceroyl phosphate + H+ + NADH  (cytosol)
   Genes: 483215.6.peg.3578

8. Phosphoglycerate Kinase (PGK), EC 2.7.2.3
   3-Phospho-D-glycerate + ATP ⇌ 3-Phospho-D-glyceroyl phosphate + ADP  (cytosol)
   Genes: 483215.6.peg.3387

9. Fructose-Bisphosphatase (FBP), EC 3.1.3.11
   D-Fructose 1,6-bisphosphate + H2O → D-Fructose 6-phosphate + phosphate  (cytosol)
   Genes: 483215.6.peg.2308

10. Pyrophosphate--fructose 6-phosphate 1-phosphotransferase, beta subunit (EC 2.7.1.90) (PFK(ppi))
   D-Fructose 6-phosphate + Diphosphate → D-Fructose 1,6-bisphosphate + H+ + phosphate  (cytosol)
   Genes: 483215.6.peg.3680

11. Glucose-6-Phosphate Isomerase (PGI), EC 5.3.1.9
   D-Glucose 6-phosphate ⇌ D-Fructose 6-phosphate  (cytosol)
   Genes: 483215.6.peg.1607

12. phosphoglucomutase (PGMT2)
   beta D-Glucose 1-phosphate ⇌ beta-D-glucose 6-phosphate  (cytosol)
   Genes: 483215.6.peg.1609 and 483215.6.peg.1610

13. Phosphoglucomutase (PGMT), EC 5.4.2.2, 5.4.2.5, 5.4.2.8
   D-Glucose 1-phosphate ⇌ D-Glucose 6-phosphate  (cytosol)
   Genes: 483215.6.peg.4083

14. Acetyl Coenzyme A Synthetase (ACS), EC 6.2.1.1
   acetate + ATP + CoA → Acetyl-CoA + AMP + Diphosphate  (cytosol)
   Genes: 483215.6.peg.3859

15. pyruvate dehydrogenase (dihydrolipoamide) reversible (PDHbr), EC 2.3.1.12, 2.3.1.168
   S-Acetyldihydrolipoamide + CoA ⇌ Acetyl-CoA + dihydrolipoamide  (cytosol)

16. pyruvate dehydrogenase (dihydrolipoamide dehydrogenase) (PDHc)
   dihydrolipoamide + NAD+ → H+ + lipoamide + NADH  (cytosol)
   Genes: 483215.6.peg.2905 or (483215.6.peg.2912 and 483215.6.peg.2913) or 483215.6.peg.3540 or 483215.6.peg.456

17. pyruvate dehydrogenase (lipoamide) (PDHa), EC 1.2.4.1
   H+ + lipoamide + pyruvate → S-Acetyldihydrolipoamide + CO2  (cytosol)

18. alcohol dehydrogenase (ethanol) (ALCD2x), EC 1.1.1.1, 1.1.1.71
   ethanol + NAD+ ⇌ acetaldehyde + H+ + NADH  (cytosol)
   Genes: 483215.6.peg.2852

19. Enolase (ENO), EC 4.2.1.11
   D-Glycerate 2-phosphate ⇌ H2O + Phosphoenolpyruvate  (cytosol)
   Genes: 483215.6.peg.3055

20. Pyruvate Kinase (PYK), EC 2.7.1.40
   ADP + H+ + Phosphoenolpyruvate → ATP + pyruvate  (cytosol)
   Genes: 483215.6.peg.102

21. Pyruvate,phosphate dikinase. (PPDK), EC 2.7.9.1
   ATP + phosphate + pyruvate → AMP + H+ + Phosphoenolpyruvate + Diphosphate  (cytosol)
   Genes: 483215.6.peg.1852

22. aldose 1-epimerase (glucose), reversible (GALM1r)
   beta D-glucose ⇌ D-glucose  (cytosol)
   Genes: 483215.6.peg.2218 or 483215.6.peg.2226

23. Hexokinase (D-Glucose:ATP) (HEX1), EC 2.7.1.1, 2.7.1.2
   ATP + D-glucose → ADP + D-Glucose 6-phosphate + H+  (cytosol)
   Genes: 483215.6.peg.1592 or 483215.6.peg.3013 or 483215.6.peg.3346

24. ATPD-glucose 6-phosphotransferase (HEXb)
   ATP + beta D-glucose → ADP + beta-D-glucose 6-phosphate + H+  (cytosol)
   Genes: 483215.6.peg.1592 or 483215.6.peg.3013 or 483215.6.peg.3346

25. Phosphofructokinase (PFK_2), EC 2.7.1.11, 2.7.1.144, 2.7.1.56
   ATP + D-Tagatose 6-phosphate → ADP + H+ + D-Tagatose 1,6-biphosphate  (cytosol)
   Genes: 483215.6.peg.1194 or 483215.6.peg.1539 or 483215.6.peg.3129

26. Phosphoglycerate Mutase (PGM), EC 5.4.2.1, 5.4.2.11, 5.4.2.12
   D-Glycerate 2-phosphate ⇌ 3-Phospho-D-glycerate  (cytosol)
   Genes: 483215.6.peg.1191 or 483215.6.peg.3082 or 483215.6.peg.3189